AGORA2 Streptococcus agalactiae BSU248: Pyrimidine synthesis
Organism: Streptococcus agalactiae BSU248
22 reactions and 20 genes.

- 2 ATP + L-glutamine + Water + Bicarbonate -> 2 ADP + Carbamoyl phosphate + L-glutamate + 2 proton + hydrogenphosphate in the cytosol. Carbamoyl-Phosphate Synthase (Glutamine-Hydrolysing) (EC 6.3.5.5), encoded by 1105279.3.2031_4.peg or 1105279.3.2032_1.peg or 1105279.3.274_1.peg or 1105279.3.275_4.peg. Rhea 18636; KEGG R00575; MetaNetX MNXR96485.
- L-aspartate + Carbamoyl phosphate -> N-Carbamoyl-L-aspartate + proton + hydrogenphosphate in the cytosol. aspartate carbamoyltransferase (EC 2.1.3.2), encoded by 1105279.3.2030_5.peg. Rhea 20016; KEGG R01397; MetaNetX MNXR96080.
- (S)-dihydroorotate + Water <-> N-Carbamoyl-L-aspartate + proton in the cytosol. Dihydroorotase (EC 3.5.2.3), encoded by 1105279.3.2029_6.peg or 1105279.3.788_6.peg. Rhea 24299; KEGG R01993; MetaNetX MNXR97428.
- ATP + L-glutamine + Water + UTP -> ADP + CTP + L-glutamate + 2 proton + hydrogenphosphate in the cytosol. CTP Synthase (Glutamine) (EC 6.3.4.2), encoded by 1105279.3.1499_19.peg. Rhea 26429; KEGG R00573; MetaNetX MNXR96945.
- (S)-dihydroorotate + Fumarate -> Orotate + Succinate in the cytosol. Fumarate dependent DHORD (EC 1.3.98.1), encoded by 1105279.3.612_9.peg.
- Orotate + 5-Phospho-alpha-D-ribose 1-diphosphate -> Orotidine 5-phosphate + Diphosphate in the cytosol. Orotidine-5-phosphate pyrophosphate phosphoribosyltransferase (EC 2.4.2.10), encoded by 1105279.3.2028_13.peg. MetaNetX MNXR69599.
- proton + Orotidine 5-phosphate -> Carbon dioxide + UMP in the cytosol. Orotidine-5-Phosphate Decarboxylase (EC 4.1.1.23), encoded by 1105279.3.2027_14.peg. Rhea 11599; KEGG R00965; MetaNetX MNXR102190.
- ATP + Uridine -> ADP + proton + UMP in the cytosol. Uridine Kinase (ATP:Uridine) (EC 2.7.1.213, 2.7.1.48), encoded by SAG0095_RS115240 or udk [WP_001227823.1]. KEGG R00964; MetaNetX MNXR105162.
- Cytidine + dCTP -> CMP + dCDP + proton in the cytosol. cytidine kinase (dCTP:Cytidine) (EC 2.7.1.48), encoded by SAG0095_RS115240. MetaNetX MNXR73903.
- Cytidine + dUTP -> CMP + dUDP + proton in the cytosol. cytidine kinase (dUTP:Cytidine) (EC 2.7.1.48), encoded by SAG0095_RS115240. MetaNetX MNXR73904.
- Cytidine + dATP -> CMP + dADP + proton in the cytosol. cytidine kinase (dATP:Cytidine) (EC 2.7.1.48), encoded by SAG0095_RS115240. MetaNetX MNXR59265.
- Cytidine + dGTP -> CMP + dGDP + proton in the cytosol. cytidine kinase (dGTP:Cytidine) (EC 2.7.1.48), encoded by SAG0095_RS115240. MetaNetX MNXR73843.
- Cytidine + dTTP -> CMP + dTDP + proton in the cytosol. cytidine kinase (dTTP:Cytidine) (EC 2.7.1.48), encoded by SAG0095_RS115240. MetaNetX MNXR73844.
- GTP + Uridine -> GDP + proton + UMP in the cytosol. uridine kinase (GTP:Uridine) (EC 2.7.1.48), encoded by SAG0095_RS115240 or udk [WP_001227823.1]. KEGG R00968; MetaNetX MNXR105163.
- ITP(3-) + Uridine -> proton + IDP(3-) + UMP in the cytosol. uridine kinase (ITP:Uridine) (EC 2.7.1.48), encoded by SAG0095_RS115240 or udk [WP_001227823.1]. KEGG R00970; MetaNetX MNXR105164.
- Uridine + UTP -> proton + UDP + UMP in the cytosol. uridine kinase (UTP:Uridine) (EC 2.7.1.48), encoded by SAG0095_RS115240. MetaNetX MNXR73712.
- dCTP + Uridine -> dCDP + proton + UMP in the cytosol. uridine kinase (dCTP:Uridine) (EC 2.7.1.48), encoded by SAG0095_RS115240. MetaNetX MNXR73895.
- dUTP + Uridine -> dUDP + proton + UMP in the cytosol. uridine kinase (dUTP:Uridine) (EC 2.7.1.48), encoded by SAG0095_RS115240. MetaNetX MNXR73896.
- dATP + Uridine -> dADP + proton + UMP in the cytosol. uridine kinase (dATP:Uridine) (EC 2.7.1.48), encoded by SAG0095_RS115240. MetaNetX MNXR59266.
- dGTP + Uridine -> dGDP + proton + UMP in the cytosol. uridine kinase (dGTP:Uridine) (EC 2.7.1.48), encoded by SAG0095_RS115240. MetaNetX MNXR73814.
- dTTP + Uridine -> dTDP + proton + UMP in the cytosol. uridine kinase (dTTP:Uridine) (EC 2.7.1.48), encoded by SAG0095_RS115240. MetaNetX MNXR73845.
- alpha-D-Ribose 5-phosphate + uracil <-> Water + Pseudouridine 5-phosphate in the cytosol. yUMP synthetase (EC 4.2.1.70), encoded by (SAG0095_RS111170 and SAG0095_RS113950) or ((SAG0095_RS119020 or SAG0095_RS115355) and (WP_001222207.1 or SAG0095_RS117815) and unknown genes and SAG0095_RS119865). MetaNetX MNXR70083.

Genes: 1105279.3.2030_5.peg, 1105279.3.2031_4.peg, 1105279.3.2032_1.peg, 1105279.3.274_1.peg, 1105279.3.275_4.peg, 1105279.3.1499_19.peg, 1105279.3.612_9.peg, 1105279.3.2029_6.peg, 1105279.3.788_6.peg, 1105279.3.2027_14.peg, 1105279.3.2028_13.peg, SAG0095_RS115240, udk, SAG0095_RS111170, SAG0095_RS113950, SAG0095_RS119020, SAG0095_RS115355, WP_001222207.1, SAG0095_RS117815, SAG0095_RS119865